D-Glutamine and D-glutamate metabolism in Escherichia coli O17:K52:H18 (strain UMN026 / ExPEC)
Subsystem of Path2Models BMID000000141933, a genome-scale metabolic model of Escherichia coli O17:K52:H18 (strain UMN026 / ExPEC). It holds 7 reactions and 10 genes.
The model assigns no subsystems; reactions are grouped by the KEGG pathway of their KEGG reaction, so a group may be only a fragment of its pathway. Arrows are two-way because the pipeline did not curate directions.

1. L-Glutamine amidohydrolase, EC 1.4.1.13, 1.4.7.1, 3.5.1.2, 3.5.1.38, 4.3.3.6, 6.3.5.4, 6.3.5.5
   H2O + L-glutamine zwitterion <=> NH4(+) + L-glutamate  (intracellular)
   Genes: ECUMN_0524 or ECUMN_1792 or ECUMN_4393
   KEGG R00256

2. L-Glutamate:NADP+ oxidoreductase (deaminating), EC 1.4.1.13, 1.4.1.2, 1.4.1.3, 1.4.1.4
   H2O + NADP(+) + L-glutamate <=> H(+) + NH4(+) + 2-oxoglutarate + NADPH  (intracellular)
   Genes: ECUMN_2049 or ECUMN_1122 or ECUMN_3692 or ECUMN_3693
   KEGG R00248

3. L-glutamate:NAD+ oxidoreductase (deaminating), EC 1.4.1.2, 1.4.1.3, 1.4.1.4
   H2O + NAD(+) + L-glutamate <=> H(+) + NADH(2-) + NH4(+) + 2-oxoglutarate  (intracellular)
   Genes: ECUMN_2049 or ECUMN_1122 or ECUMN_3692 or ECUMN_3693
   KEGG R00243

4. D-Glutamine amidohydrolase, EC 3.5.1.2, 3.5.1.35, 3.5.1.38
   NH4(+) + D-glutamate <=> D-glutamine + H2O  (intracellular)
   Genes: ECUMN_0524 or ECUMN_1792
   KEGG R01579

5. glutamate racemase, EC 5.1.1.3
   L-glutamate <=> D-glutamate  (intracellular)
   Genes: ECUMN_4498
   KEGG R00260

6. UDP-N-acetylmuramoyl-L-alanine:D-glutamate ligase(ADP-forming), EC 6.3.2.9
   H(+) + ADP + phosphate + UDP-N-acetylmuramoyl-L-alanyl-D-glutamate(4-) <=> UDP-N-acetylmuramoyl-L-alaninate(3-) + ATP + D-glutamate  (intracellular)
   Genes: ECUMN_0088
   KEGG R02783

7. UDP-N-acetylmuramate:L-alanine ligase (ADP-forming), EC 6.3.2.8
   H(+) + UDP-N-acetylmuramoyl-L-alaninate(3-) + ADP + phosphate <=> ATP + L-alanine zwitterion + UDP-N-acetyl-alpha-D-muramate  (intracellular)
   Genes: ECUMN_0091
   KEGG R03193

Genes: ECUMN_2049, ECUMN_1122, ECUMN_3692, ECUMN_3693, ECUMN_0524, ECUMN_1792, ECUMN_4393, ECUMN_0091, ECUMN_0088, ECUMN_4498